A KEGG organism pathway
Organism: Streptococcus equi subsp. zooepidemicus MGCS10565 (Prokaryotes > Bacteria > Bacilli > Streptococcus)
The steps and any description are KEGG's general ones. This genome's genes are matched to them by orthology.

Genes:
  rgpG (Sez_1706): Probable undecaprenyl-phosphate N-acetylglucosaminyl 1-phosphate transferase RgpG [K02851; EC 2.7.8.33, 2.7.8.35]

The pathway described above: O-Antigen repeat unit biosynthesis - Streptococcus equi subsp. zooepidemicus MGCS10565
KEGG pathway sez00542
Class: Metabolism > Glycan biosynthesis and metabolism
